ec042 (PaulineGHG/aucomana), a genome-scale metabolic model of an organism or community that the file does not name: subsystems with one or two reactions (part 6 of 7)

- H+ + H2O + (S)-1-pyrroline-5-carboxylate ⇌ L-glutamate-5-semialdehyde in the cytosol. L-glutamate 5-semialdehyde dehydratase (spontaneous), no gene assigned.
- L-glutamate-5-semialdehyde + H2O + NAD+ → L-glutamate + NADH + 2 H+ in the cytosol. bifunctional protein PutA [includes: proline dehydrogenase; delta-1-pyrroline-5-carboxylate dehydrogenase], encoded by EC042_1089.
Subsystem: ethylene biosynthesis II (microbes)

- 1-(oleoyl)-sn-glycero-3-phosphoethanolamine + H2O → sn-glycero-3-phosphoethanolamine + oleate + H+ in the cytosol. RXN-15035, encoded by (EC042_4205) or (EC042_0544).
- sn-glycero-3-phosphoethanolamine + H2O → sn-glycerol 3-phosphate + ethanolamine + H+ in the cytosol. glycerophosphorylethanolamine phosphodiesterase, encoded by (EC042_3710) or (EC042_2482).
Subsystem: phospholipid remodeling (phosphatidylethanolamine, yeast)

- baicalein + hydrogen peroxide → 2 H2O + 6,7-dehydrobaicalein in the cytosol. baicalein peroxidase, encoded by (EC042_2681) or (EC042_4318).
Subsystem: baicalein degradation (hydrogen peroxide detoxification)

- all-trans-hexaprenyl diphosphate + 4-aminobenzoate → 3-all trans-hexaprenyl-4-aminobenzoate + diphosphate in the cytosol. p-aminobenzoate:hexaprenyldiphosphate heaxaprenyltransferase, encoded by EC042_4409.
- S-adenosyl-L-methionine + 3-demethylubiquinol-6 → H+ + ubiquinol-6 + S-adenosyl-L-homocysteine in the cytosol. 3-demethylubiquinol-6 3-O-methyltransferase, encoded by EC042_2472.
Subsystem: ubiquinol-6 biosynthesis from 4-aminobenzoate (yeast)

- S-adenosyl-L-methionine + guanine37 in tRNAPhe → an N1-methylguanine37 in tRNAPhe + S-adenosyl-L-homocysteine + H+ in the cytosol. tRNA (guanine-N(1)-)-methyltransferase, encoded by EC042_2807.
Subsystem: methylwyosine biosynthesis

- S-adenosyl-L-methionine + guanine37 in tRNAPhe → an N1-methylguanine37 in tRNAPhe + S-adenosyl-L-homocysteine + H+ in the cytosol. tRNA (guanine-N(1)-)-methyltransferase, encoded by EC042_2807.
Subsystem: 7-(3-amino-3-carboxypropyl)-wyosine biosynthesis

- D-glucopyranuronate ⇌ aldehydo-D-glucuronate in the cytosol. RXN-14693, no gene assigned.
Subsystem: L-ascorbate biosynthesis IV (animals, D-glucuronate pathway)

- D-glucopyranuronate ⇌ aldehydo-D-glucuronate in the cytosol. RXN-14693, no gene assigned.
Subsystem: UDP-alpha-D-glucuronate biosynthesis (from myo-inositol)

- D-glucopyranuronate ⇌ aldehydo-D-glucuronate in the cytosol. RXN-14693, no gene assigned.
Subsystem: D-glucuronate degradation I

- methanesulfinate + dioxygen + FMNH2 → methanesulfonate + H2O + FMN + H+ in the cytosol. RXN-14710, no gene assigned.
- dioxygen + methanesulfonate + FMNH2 → formaldehyde + sulfite + H2O + FMN + 2 H+ in the cytosol. alkanesulfonate monooxygenase, encoded by EC042_1026.
Subsystem: dimethyl sulfide degradation II (oxidation)

- D-arabinofuranose ⇌ D-Arabinose in the cytosol. RXN-14807, no gene assigned.
Subsystem: D-arabinose degradation III

- keto-D-fructose 6-phosphate ⇌ β-D-fructofuranose 6-phosphate in the cytosol. RXN-14812, no gene assigned.
Subsystem: lincomycin A biosynthesis

- an electron-transfer quinone + L-proline → an electron-transfer quinol + H+ + (S)-1-pyrroline-5-carboxylate in the cytosol. bifunctional protein PutA [includes: proline dehydrogenase; delta-1-pyrroline-5-carboxylate dehydrogenase], encoded by EC042_1089.
Subsystem: (5R)-carbapenem carboxylate biosynthesis

- (2Z)-2-aminobut-2-enoate → 2-iminobutanoate in the cytosol. RXN-15121, no gene assigned.
- 2-iminobutanoate + H2O + H+ → 2-oxobutanoate + ammonium in the cytosol. RXN-15123, no gene assigned.
Subsystem: L-methionine degradation II

- 2-aminoprop-2-enoate → 2-iminopropanoate in the cytosol. RXN-15124, no gene assigned.
- 2-iminopropanoate + H2O → pyruvate + ammonium in the cytosol. RXN-15127, no gene assigned.
Subsystem: felinine and 3-methyl-3-sulfanylbutan-1-ol biosynthesis

- 2-aminoprop-2-enoate → 2-iminopropanoate in the cytosol. RXN-15124, no gene assigned.
- 2-iminopropanoate + H2O → pyruvate + ammonium in the cytosol. RXN-15127, no gene assigned.
Subsystem: glutathione-mediated detoxification I

- 2-aminoprop-2-enoate → 2-iminopropanoate in the cytosol. RXN-15124, no gene assigned.
- 2-iminopropanoate + H2O → pyruvate + ammonium in the cytosol. RXN-15127, no gene assigned.
Subsystem: D-serine degradation

- H2O + (S)-2-chloropropanoate → chloride + H+ + (R)-lactate in the cytosol. 2-chloroacrylate reductase, encoded by EC042_4870.
Subsystem: 2-chloroacrylate degradation I

- hν [cytosol] + a reduced plastocyanin [cytosol] + an oxidized ferredoxin [iron-sulfur] cluster [extracellular] → an oxidized plastocyanin [cytosol] + a reduced ferredoxin [iron-sulfur] cluster [extracellular]. RXN-15479, encoded by EC042_1841.
Subsystem: cyclic electron flow

- a [protein]-L-histidine + 2,3-diphospho-D-glycerate ⇌ a [protein]-Nπ-phospho-L-histidine + 3-phospho-D-glycerate in the cytosol. 2,3-bisphosphoglycerate-independent phosphoglycerate mutase, encoded by (EC042_0775) or (EC042_3922) or (EC042_4892).
Subsystem: Rapoport-Luebering glycolytic shunt

- acetyl-CoA + (R)-lactate ⇌ acetate + (R)-lactoyl-CoA in the cytosol. RXN-15723, encoded by EC042_1861.
- acetyl-CoA + (S)-lactate ⇌ acetate + (S)-lactoyl-CoA in the cytosol. rxn03798, encoded by EC042_1861.
Subsystem: 1,2-propanediol biosynthesis from lactate (engineered)

- a menaquinone + sn-glycerol 3-phosphate → a menaquinol + glycerone phosphate in the cytosol. anaerobic glycerol-3-phosphate dehydrogenase, encoded by (EC042_2486) or (EC042_2485) or (EC042_2484) or (EC042_3686).
- nitrate [cytosol] + 2 H+ [cytosol] + a menaquinol [cytosol] → nitrite [cytosol] + H2O [cytosol] + a menaquinone [cytosol] + 2 H+ [extracellular]. periplasmic nitrate reductase, encoded by (EC042_2443) or (EC042_2447) or (EC042_2445) or (EC042_2444) or (EC042_2446) or (EC042_2448) or (EC042_1282) or (EC042_1285) or (EC042_1284) or (EC042_1595) or (EC042_1283) or (EC042_1594) or (EC042_1597) or (EC042_1596).
Subsystem: nitrate reduction IX (dissimilatory)

- a menaquinone + sn-glycerol 3-phosphate → a menaquinol + glycerone phosphate in the cytosol. anaerobic glycerol-3-phosphate dehydrogenase, encoded by (EC042_2486) or (EC042_2485) or (EC042_2484) or (EC042_3686).
Subsystem: glycerol-3-phosphate to hydrogen peroxide electron transport

- nitrite + a reduced cytochrome c551 + 2 H+ ⇌ H2O + nitric oxide + an oxidized cytochrome c551 in the extracellular. RXN-15838, encoded by EC042_3305.
Subsystem: nitrate reduction I (denitrification)

- D-arginine + an oxidized unknown electron carrier → iminoarginine + a reduced unknown two electron carrier in the cytosol. D-amino acid dehydrogenase small subunit, encoded by EC042_1238.
- iminoarginine + H2O → 5-guanidino-2-oxopentanoate + ammonium in the cytosol. RXN-15850, no gene assigned.
Subsystem: D-arginine degradation

- maltose + H2O → 2 D-glucopyranose in the cytosol. alpha-D-Glucoside glucohydrolase, encoded by (EC042_4251) or (EC042_0435) or (EC042_3989).
Subsystem: starch degradation I

- chenodeoxycholate + NAD+ → 7-oxolithocholate + NADH + H+ in the cytosol. chenodeoxycholate dehydrogenase, encoded by EC042_1787.
Subsystem: ursodeoxycholate biosynthesis (bacteria)

- hexanoate + a soluble [acyl-carrier protein] + ATP → a hexanoyl-[acp] + AMP + diphosphate in the cytosol. Aas bifunctional protein [includes: 2-acylglycerophosphoethanolamin acyltransferase; acyl [acyl-carrier-protein] synthetase, encoded by EC042_3034 and EC042_3740.
Subsystem: 5-hexynoate biosynthesis

- ω-saturated C55 dolichol phosphate + GDP-α-D-mannose → β-D-mannosyl-(C55 ω-saturated dolichyl phosphate) + GDP in the cytosol. RXN-16602, encoded by EC042_2500.
Subsystem: protein N-glycosylation (Haloferax volcanii)

- an L-cysteinyl-[tRNACys] + H2O → L-cysteine + a tRNACys + H+ in the cytosol. Peptidyl-tRNA hydrolase, encoded by (EC042_0295) or (EC042_0190) or (EC042_1261) or (EC042_1268).
Subsystem: L-cysteine biosynthesis II (tRNA-dependent)

- demethylphylloquinone + NADPH + H+ → demethylphylloquinol + NADP+ in the cytosol. DT-diaphorase, encoded by EC042_0942.
Subsystem: phylloquinol biosynthesis

- a trans-2-enoyl-[acyl-carrier protein] + NADH + H+ → a 2,3,4-saturated fatty acyl-[acp] + NAD+ in the cytosol. enoyl-[acyl-carrier-protein] reductase (NADH), encoded by EC042_1414.
Subsystem: triclosan resistance

- quinoxaline-2-carboxyl adenylate + an aryl-carrier protein → a quinoxaline-2-carboxyl-[aryl-carrier protein] + AMP + H+ in the cytosol. acyl carrier protein, encoded by (EC042_3267) or (EC042_1164) or (EC042_3741) or (EC042_3742).
Subsystem: echinomycin and triostin A biosynthesis

- 2 coniferyl alcohol + hydrogen peroxide → 2 coniferyl alcohol radical + 2 H2O in the cytosol. RXN-17352, encoded by (EC042_2681) or (EC042_4318).
Subsystem: matairesinol biosynthesis

- 2 coniferyl alcohol + hydrogen peroxide → 2 coniferyl alcohol radical + 2 H2O in the cytosol. RXN-17352, encoded by (EC042_2681) or (EC042_4318).
Subsystem: justicidin B biosynthesis

- 2 coniferyl alcohol + hydrogen peroxide → 2 coniferyl alcohol radical + 2 H2O in the cytosol. RXN-17352, encoded by (EC042_2681) or (EC042_4318).
Subsystem: sesamin biosynthesis

- uroporphyrinogen-III + 4 H+ → coproporphyrinogen III + 4 CO2 in the cytosol. uroporphyrinogen decarboxylase, encoded by EC042_4364.
- coproporphyrinogen III + 3 dioxygen → coproporphyrin III + 3 hydrogen peroxide in the cytosol. Porphyrin biosynthetic protein, encoded by EC042_4177.
Subsystem: heme b biosynthesis IV (Gram-positive bacteria)

- a [DsrC]-trisulfide + 3 H2O + NAD+ ⇌ sulfite + a [DsrC protein]-dithiol + NADH + 3 H+ in the cytosol. RXN-17803, encoded by (EC042_1055) or (EC042_2958) or (EC042_3286) or (EC042_2959).
- H+ + ATP + sulfate ⇌ adenosine 5'-phosphosulfate + diphosphate in the cytosol. Sulfate adenylyltransferase, encoded by (EC042_2946) or (EC042_2945).
Subsystem: dissimilatory sulfate reduction I (to hydrogen sufide))

- a [DsrC]-trisulfide + 3 H2O + NAD+ ⇌ sulfite + a [DsrC protein]-dithiol + NADH + 3 H+ in the cytosol. RXN-17803, encoded by (EC042_1055) or (EC042_2958) or (EC042_3286) or (EC042_2959).
Subsystem: superpathway of tetrathionate reduction (Salmonella typhimurium)

- a [DsrC]-trisulfide + 3 H2O + NAD+ ⇌ sulfite + a [DsrC protein]-dithiol + NADH + 3 H+ in the cytosol. RXN-17803, encoded by (EC042_1055) or (EC042_2958) or (EC042_3286) or (EC042_2959).
Subsystem: sulfur oxidation IV (intracellular sulfur)

- a [DsrC]-trisulfide + 3 H2O + NAD+ ⇌ sulfite + a [DsrC protein]-dithiol + NADH + 3 H+ in the cytosol. RXN-17803, encoded by (EC042_1055) or (EC042_2958) or (EC042_3286) or (EC042_2959).
Subsystem: superpathway of thiosulfate metabolism (Desulfovibrio sulfodismutans)

- S-nitrosoglutathione + NADH + H+ → S-(hydroxysulfenamide)glutathione + NAD+ in the cytosol. RXN-17884, encoded by EC042_0393.
Subsystem: protein S-nitrosylation and denitrosylation

- ATP + D-alanine + a holo [D-alanyl carrier protein] → a D-alanyl-[D-alanyl carrier protein] + AMP + diphosphate in the cytosol. RXN-18014, encoded by EC042_2214.
Subsystem: type IV lipoteichoic acid biosynthesis (S. pneumoniae)

- ATP + 3-methylbutanoate + coenzyme A → diphosphate + AMP + 3-methylbutanoyl-CoA in the cytosol. acetyl-coenzyme A synthetase, encoded by EC042_4440.
Subsystem: lupulone and humulone biosynthesis

- ATP + isobutanoate + coenzyme A → diphosphate + AMP + isobutanoyl-CoA in the cytosol. acetyl-coenzyme A synthetase, encoded by EC042_4440.
Subsystem: colupulone and cohumulone biosynthesis

- ATP + 2-methylbutanoate + coenzyme A → diphosphate + AMP + (2S)-2-methylbutanoyl-CoA in the cytosol. acetyl-coenzyme A synthetase, encoded by EC042_4440.
Subsystem: adlupulone and adhumulone biosynthesis

- D-ribose + glycine → norfuraneol + 2 H2O + glycine in the cytosol. RXN-18819, no gene assigned.
- norfuraneol + acetaldehyde → (2E)-2-ethylidene-4-hydroxy-5-methyl-3(2H)-furanone + H2O in the cytosol. RXN-9560, no gene assigned.
Subsystem: homofuraneol biosynthesis

- γ-L-glutamyl 5-phosphate → 5-oxo-L-proline + phosphate + H+ in the cytosol. RXN-19022, no gene assigned.
Subsystem: 5-oxo-L-proline metabolism

- S-sulfanylglutathione + sulfite + H+ → glutathione + thiosulfate in the cytosol. thiosulfate sulfurtransferase, encoded by (EC042_1436) or (EC042_3685) or (EC042_1922) or (EC042_3921) or (EC042_1123).
Subsystem: sulfide oxidation IV (metazoa)

- an apo-[aryl-carrier protein] + coenzyme A → adenosine 3',5'-bisphosphate + a holo-[aryl-carrier protein] + H+ in the cytosol. holo-[acyl-carrier-protein] synthase, encoded by (EC042_2767) or (EC042_3755).
Subsystem: petrobactin biosynthesis

- H+ + NAD(P)H + phylloquinone → NAD(P)+ + phylloquinol in the cytosol. RXN-19671, encoded by EC042_3313.
Subsystem: vitamin K-epoxide cycle

- a [reduced DsbB protein] + an electron-transfer quinone → an [oxidized DsbB protein] + an electron-transfer quinol in the cytosol. RXN-20056, encoded by EC042_1234.
Subsystem: periplasmic disulfide bond formation

- urea-1-carboxylate + H2O → 2 carbamate + H+ in the cytosol. putative allophanate hydrolase, encoded by (EC042_0728) or (EC042_0729).
- carbamate + 2 H+ → CO2 + ammonium in the cytosol. cyanase, no gene assigned.
Subsystem: cyanuric acid degradation I

- urea-1-carboxylate + H2O → 2 carbamate + H+ in the cytosol. putative allophanate hydrolase, encoded by (EC042_0728) or (EC042_0729).
- carbamate + 2 H+ → CO2 + ammonium in the cytosol. cyanase, no gene assigned.
Subsystem: cyanuric acid degradation II

- stearoyl-CoA + L-serine + H+ → 3-dehydroicosasphinganine + CO2 + coenzyme A in the cytosol. RXN-20396, encoded by EC042_3268.
- H+ + palmitoyl-CoA + L-serine → 3-dehydrosphinganine + CO2 + coenzyme A in the cytosol. Palmitoyl-CoA:L-serine C-palmitoyltransferase (decarboxylating), encoded by EC042_3268.
Subsystem: sphingolipid biosynthesis (yeast)

- L-glutamate + (S)-2-aminobutanoate + ATP → γ-L-glutamyl-(S)-2-aminobutanoate + ADP + phosphate + H+ in the cytosol. Glutamate--cysteine ligase, encoded by (EC042_0615) or (EC042_2885).
- glycine + γ-L-glutamyl-(S)-2-aminobutanoate + ATP → ophthalmate + ADP + phosphate + H+ in the cytosol. glutathione synthetase, encoded by EC042_3154.
Subsystem: ophthalmate biosynthesis

- cellulose + H2O → 2 a cellodextrin in the cytosol. endo-1,4-beta-glucanase (cellulase), encoded by (EC042_2603) or (EC042_3831) or (EC042_3830).
Subsystem: cellulose degradation II (fungi)

- NADPH + H2O → (R)-NADPHX in the cytosol. RXN-20456, no gene assigned.
- NADPH + H2O → (S)-NADPHX in the cytosol. RXN-20457, no gene assigned.
Subsystem: NADPH repair (eukaryotes)

- NADPH + H2O → (R)-NADPHX in the cytosol. RXN-20456, no gene assigned.
- NADPH + H2O → (S)-NADPHX in the cytosol. RXN-20457, no gene assigned.
Subsystem: NADPH repair (prokaryotes)

- malonyl-CoA + a holo [BryU acyl-carrier protein] → coenzyme A + a malonyl-[BryU acyl-carrier protein] in the cytosol. malonyl CoA-acyl carrier protein transacylase, encoded by EC042_1162.
- malonyl-CoA + a holo [BryP acyl-carrier protein] → coenzyme A + a malonyl-[BryP acyl-carrier protein] in the cytosol. malonyl CoA-acyl carrier protein transacylase, encoded by EC042_1162.
Subsystem: bryostatin biosynthesis

- NAD+ + shikimate → 3-dehydroshikimate + NADH + H+ in the cytosol. quinate/shikimate dehydrogenase, encoded by EC042_1859.
Subsystem: shikimate degradation II

- sn-glycero-3-phospho-N-(arachidonoyl)ethanolamine + H2O → H+ + sn-glycerol 3-phosphate + anandamide in the cytosol. glycerophosphoryl diester phosphodiesterase, encoded by (EC042_3710) or (EC042_2482).
- an N-arachidonoyl-phosphatidylethanolamine + H2O → an N-arachidonoyl-2-acyl-1-lysophosphatidylethanolamine + a fatty acid + H+ in the cytosol. RXN-20560, encoded by EC042_4201.
Subsystem: anandamide biosynthesis I

- a D-guloside + NAD+ → a 3-dehydro-D-guloside + NADH + H+ in the cytosol. RXN-20680, encoded by (EC042_0361) or (EC042_4855) or (EC042_2749) or (EC042_1942) or (EC042_4761A and EC042_3537) or (EC042_1727).
Subsystem: D-gulosides conversion to D-glucosides

- chlorpyrifos + H2O → 3,5,6-trichloropyridine-2-ol + diethylthiophosphate + H+ in the cytosol. RXN-20725, encoded by (EC042_2234) or (EC042_3640).
Subsystem: chlorpyrifos degradation

- (2Z)-2-hydroxyhexa-2,5-dienoate + H2O → (S)-4-hydroxy-2-oxohexanoate in the cytosol. 2-keto-4-pentenoate hydratase, encoded by EC042_0387.
Subsystem: toluene degradation II (aerobic) (via 4-methylcatechol)

- N6-(6-phospho-D-fructosyl)-L-lysine + H2O → β-D-glucose 6-phosphate + L-lysine in the cytosol. fructoselysine 6-phosphate deglycase, encoded by EC042_3633.
- keto-D-fructose + L-lysine → H2O + N6-(D-glucosyl)-L-lysine in the cytosol. RXN-20900, no gene assigned.
Subsystem: fructosyllysine and glucosyllysine metabolism

- arsenous acid + 3 glutathione → arsenic triglutathione + 3 H2O in the cytosol. RXN-21019, no gene assigned.
Subsystem: arsenite methylation (bacterial)

- arsenous acid + 3 glutathione → arsenic triglutathione + 3 H2O in the cytosol. RXN-21019, no gene assigned.
Subsystem: arsenic detoxification (mammals)

- a methyl-esterified homogalacturonan + H2O → a homogalacturonan + methanol + H+ in the cytosol. RXN-2102, encoded by EC042_0791.
Subsystem: pectin degradation I

- dioxygen [cytosol] + 8 H+ [cytosol] + 4 a reduced cytochrome c6 [cytosol] → 4 an oxidized cytochrome c6 [cytosol] + 4 H+ [extracellular] + 2 H2O [cytosol]. RXN-21237, encoded by (EC042_1393) or (EC042_4838).
- succinate [extracellular] + a plastoquinone [cytosol] → fumarate [extracellular] + a plastoquinol [cytosol]. fumarate reductase, encoded by (EC042_4630) or (EC042_0742) or (EC042_4629) or (EC042_0741) or (EC042_0111) or (EC042_4627) or (EC042_0740) or (EC042_4628) or (EC042_0739).
Subsystem: succinate to chytochrome c oxidase via cytochrome c6

- β-D-Glc-(1→3)-6-O-succinoyl-β-D-Glc-(1→3)-β-D-Glc-(1→6)-β-D-Glc-(1→6)-β-D-Glc-(1→4)-6-O-acetyl-β-D-Glc-(1→4)-β-D-Glc-(1→3)-α-D-Gal-PP-Und + phosphoenolpyruvate → 4,6-pyruvoyl-β-D-Glc-(1→3)-6-O-succinoyl-β-D-Glc-(1→3)-β-D-Glc-(1→6)-β-D-Glc-(1→6)-β-D-Glc-(1→4)-6-O-acetyl-β-D-Glc-(1→4)-β-D-Glc-(1→3)-α-D-Gal-PP-Und + phosphate in the cytosol. RXN-21331, encoded by EC042_2282.
Subsystem: succinoglycan biosynthesis

- decanoate + a soluble [acyl-carrier protein] + ATP → a decanoyl-[acyl-carrier protein] + AMP + diphosphate in the cytosol. Aas bifunctional protein [includes: 2-acylglycerophosphoethanolamin acyltransferase; acyl [acyl-carrier-protein] synthetase, encoded by EC042_3034 and EC042_3740.
Subsystem: 9-decynoate biosynthesis

- dehydroascorbate + H2O → 2,3-didehydro-L-gulonate in the cytosol. L-Dehydroascorbate lactonohydrolase, no gene assigned.
Subsystem: L-ascorbate degradation V

- L-cysteine + a [cytidylyl molybdenum cofactor chaperone]-cytidylyl molybdenum cofactor + a reduced unknown two electron carrier → L-alanine + a [cytidylyl molybdenum cofactor chaperone]-cytidylyl molybdenum cofactor (sulfo-dioxo) + H2O + an oxidized unknown electron carrier in the cytosol. cysteine desulfurase, encoded by (EC042_1847) or (EC042_3009) or (EC042_2734).
Subsystem: cytidylyl molybdenum cofactor sulfurylation

- an [L-cysteine desulfurase]-S-sulfanyl-L-cysteine + a [bis(guanylyl molybdopterin) cofactor chaperone]-L-cysteine → an [L-cysteine desulfurase]-L-cysteine + a [bis(guanylyl molybdopterin) cofactor chaperone]-S-sulfanyl-L-cysteine in the cytosol. cysteine desulfurase, encoded by (EC042_1847) or (EC042_3009) or (EC042_2734).
- L-cysteine + an [L-cysteine desulfurase]-L-cysteine → an [L-cysteine desulfurase]-S-sulfanyl-L-cysteine + L-alanine in the cytosol. cysteine desulfurase, encoded by (EC042_1847) or (EC042_3009) or (EC042_2734).
Subsystem: bis(guanylyl molybdopterin) cofactor sulfurylation

- N-β-aspartyl-L-arginine + H2O → L-aspartate + L-arginine in the cytosol. RXN-21711, encoded by EC042_4834.
Subsystem: cyanophycin metabolism

- coenzyme A + acrylate + ATP → acryloyl-CoA + diphosphate + AMP in the cytosol. propionate--coA ligase, encoded by EC042_0371.
Subsystem: acrylate degradation II

- lipid IVA (P. gingivalis) + CMP-3-deoxy-β-D-manno-octulosonate → α-Kdo-(2→6)-lipid IVA (P. gingivalis) + CMP + H+ in the cytosol. 3-deoxy-D-manno-octulosonic-acid transferase, encoded by EC042_3940.
Subsystem: Kdo transfer to lipid IVA (P. gingivalis)

- 2 3-hydroxy-L-kynurenine + 3 hydrogen peroxide → uncyclized xanthommatin + 6 H2O in the cytosol. RXN-22274, encoded by (EC042_2681) or (EC042_4318).
Subsystem: xanthommatin biosynthesis

- acetoin + an [acetoin dehydrogenase E2 protein] N6-lipoyl-L-lysine → an [acetoin dehydrogenase E2 protein] N6-S-acetyldihydrolipoyl-L-lysine + acetaldehyde in the cytosol. dihydrolipoamide acetyltransferase component (E2) of pyruvate dehydrogenase, encoded by (EC042_0113) or (EC042_0114).
Subsystem: acetoin degradation

- (3S)-hydroxyadipyl-CoA ⇌ trans-2,3-dehydroadipyl-coA + H2O in the cytosol. fatty acid oxidation complex alpha subunit [includes: enoyl-CoA hydratase; 3-hydroxyacyl-CoA dehydrogenase; 3-hydroxybutyryl-CoA epimerase], encoded by (EC042_4224) or (EC042_2581).
- (3S)-hydroxyadipyl-CoA + NAD+ ⇌ H+ + 3-oxoadipyl-CoA + NADH in the cytosol. fatty acid oxidation complex alpha subunit [includes: enoyl-CoA hydratase; 3-hydroxyacyl-CoA dehydrogenase; 3-hydroxybutyryl-CoA epimerase], encoded by (EC042_4224) or (EC042_2581).
Subsystem: phenylacetate degradation I (aerobic)

- (3S)-hydroxyadipyl-CoA ⇌ trans-2,3-dehydroadipyl-coA + H2O in the cytosol. fatty acid oxidation complex alpha subunit [includes: enoyl-CoA hydratase; 3-hydroxyacyl-CoA dehydrogenase; 3-hydroxybutyryl-CoA epimerase], encoded by (EC042_4224) or (EC042_2581).
- (3S)-hydroxyadipyl-CoA + NAD+ ⇌ H+ + 3-oxoadipyl-CoA + NADH in the cytosol. fatty acid oxidation complex alpha subunit [includes: enoyl-CoA hydratase; 3-hydroxyacyl-CoA dehydrogenase; 3-hydroxybutyryl-CoA epimerase], encoded by (EC042_4224) or (EC042_2581).
Subsystem: benzoyl-CoA degradation I (aerobic)

- 2-hydroxy-4-oxobutane-1,2,4-tricarboxylate ⇌ pyruvate + oxaloacetate in the cytosol. 4-Hydroxy-4-carboxymethyl-2-oxoglutarate pyruvate-lyase, encoded by EC042_3404.
Subsystem: gallate degradation II

- 2-hydroxy-4-oxobutane-1,2,4-tricarboxylate ⇌ pyruvate + oxaloacetate in the cytosol. 4-Hydroxy-4-carboxymethyl-2-oxoglutarate pyruvate-lyase, encoded by EC042_3404.
Subsystem: gallate degradation I

- S-adenosyl-L-methionine + cycloartenol → H+ + S-adenosyl-L-homocysteine + 24-methylenecycloartanol in the cytosol. rxn07312, encoded by EC042_2037.
Subsystem: 24-epi-campesterol, fucosterol, and clionasterol biosynthesis (diatoms)

- S-adenosyl-L-methionine + cycloartenol → H+ + S-adenosyl-L-homocysteine + 24-methylenecycloartanol in the cytosol. rxn07312, encoded by EC042_2037.
Subsystem: phytosterol biosynthesis (plants)

- H2O + a glycogen → a maltodextrin in the cytosol. glycogen debranching enzyme, encoded by EC042_3698.
Subsystem: trehalose biosynthesis V

- pyruvate + H+ → acetaldehyde + CO2 in the cytosol. Pyruvate carboxy-lyase, encoded by EC042_0963.
Subsystem: acetaldehyde biosynthesis II

- pyruvate + H+ → acetaldehyde + CO2 in the cytosol. Pyruvate carboxy-lyase, encoded by EC042_0963.
- a long-chain fatty acid + coenzyme A + ATP → a long-chain fatty acyl-CoA + diphosphate + AMP in the cytosol. long-chain-fatty-acid--CoA ligase, encoded by (EC042_2790) or (EC042_1970).
Subsystem: long chain fatty acid ester synthesis (engineered)

- pyruvate + H+ → acetaldehyde + CO2 in the cytosol. Pyruvate carboxy-lyase, encoded by EC042_0963.
- H2O + acetaldehyde + NADP+ → acetate + NADPH + 2 H+ in the cytosol. aldehyde dehydrogenase B, encoded by EC042_3898.
Subsystem: pyruvate fermentation to acetate VIII

- NAD(P)+ + H2O + 3-aminopropanal → β-alanine + NAD(P)H + 2 H+ in the cytosol. betaine aldehyde dehydrogenase, encoded by (EC042_0345) or (EC042_1572).
Subsystem: beta-alanine biosynthesis IV

- NAD(P)+ + H2O + 3-aminopropanal → β-alanine + NAD(P)H + 2 H+ in the cytosol. betaine aldehyde dehydrogenase, encoded by (EC042_0345) or (EC042_1572).
Subsystem: beta-alanine biosynthesis I

- glutathione + a proteinogenic amino acid → an α-(γ-L-glutamyl)-L-amino acid + L-cysteinylglycine in the cytosol. gamma-glutamyltranspeptidase, encoded by (EC042_2234A) or (EC042_3708).
Subsystem: gamma-glutamyl cycle

- 2-oxopent-4-enoate ⇌ (2Z)-2-hydroxypenta-2,4-dienoate in the cytosol. RXN-7282, no gene assigned.
Subsystem: fluorene degradation I

- 2-oxopent-4-enoate ⇌ (2Z)-2-hydroxypenta-2,4-dienoate in the cytosol. RXN-7282, no gene assigned.
Subsystem: carbazole degradation

- S-adenosyl-L-methionine + a [phospholipid]-oleate → a [phospholipid]-dihydrosterculate + S-adenosyl-L-homocysteine + H+ in the cytosol. cyclopropane-fatty-acyl-phospholipid synthase, encoded by EC042_1830.
Subsystem: sterculate biosynthesis

- 3-(imidazol-5-yl)lactate + NAD+ ⇌ 3-(imidazol-5-yl)pyruvate + NADH + H+ in the cytosol. rxn03330, encoded by (EC042_0891) or (EC042_3915).
Subsystem: L-histidine degradation V

- ADP-α-D-glucose + D-glucopyranose 6-phosphate → α,α-trehalose 6-phosphate + ADP + H+ in the cytosol. RXN-761, encoded by EC042_2060.
- α,α-trehalose 6-phosphate + H2O → α,α-trehalose + phosphate in the cytosol. trehalose phosphatase, encoded by EC042_2061.
Subsystem: trehalose biosynthesis II

- a glucosylated glycogenin → a glycogen in the cytosol. 1,4-alpha-glucan branching enzyme, encoded by EC042_3699.
Subsystem: glycogen biosynthesis II (from UDP-D-Glucose)

- 2-phenylethanol + NAD+ ⇌ H+ + phenylacetaldehyde + NADH in the cytosol. Phenylethylalcohol:NAD+ oxidoreductase, encoded by (EC042_1294) or (EC042_3900) or (EC042_1611) or (EC042_0393).
Subsystem: phenylethanol biosynthesis

- an [apo BCAA dehydrogenase E2 protein] N6-dihydrolipoyl-L-lysine + NAD+ ⇌ a [BCAA dehydrogenase E2 protein] N6-lipoyl-L-lysine + NADH + H+ in the cytosol. dihydrolipoyl dehydrogenase (E3 component of pyruvate and 2-oxoglutarate dehydrogenase complexes), encoded by (EC042_4104 and EC042_0115) or (EC042_0112).
Subsystem: 2-oxoisovalerate decarboxylation to isobutanoyl-CoA

- a long-chain fatty acid + coenzyme A + ATP → a long-chain fatty acyl-CoA + diphosphate + AMP in the cytosol. long-chain-fatty-acid--CoA ligase, encoded by (EC042_2790) or (EC042_1970).
Subsystem: alkane biosynthesis II

- a long-chain fatty acid + coenzyme A + ATP → a long-chain fatty acyl-CoA + diphosphate + AMP in the cytosol. long-chain-fatty-acid--CoA ligase, encoded by (EC042_2790) or (EC042_1970).
Subsystem: long-chain fatty acid activation

- a long-chain fatty acid + coenzyme A + ATP → a long-chain fatty acyl-CoA + diphosphate + AMP in the cytosol. long-chain-fatty-acid--CoA ligase, encoded by (EC042_2790) or (EC042_1970).
Subsystem: wax esters biosynthesis II

- (3Z)-dodec-3-enoyl-CoA ⇌ (2E)-dodec-2-enoyl-CoA in the cytosol. fatty acid oxidation complex alpha subunit [includes: enoyl-CoA hydratase; 3-hydroxyacyl-CoA dehydrogenase; 3-hydroxybutyryl-CoA epimerase], encoded by (EC042_4224) or (EC042_2581).
Subsystem: oleate beta-oxidation (isomerase-dependent, yeast)

- H+ + molybdopterin + ATP → diphosphate + molybdopterin adenine dinucleotide in the cytosol. ATP:molybdopterin adenylyltransferase, encoded by EC042_0010.
Subsystem: bis(tungstenpterin) cofactor biosynthesis

- (4-hydroxyphenyl)acetate + dioxygen + FADH2 → H+ + (3,4-dihydroxyphenyl)acetate + H2O + FAD in the cytosol. 4 HPA 3-hydroxylase, encoded by EC042_1082.
Subsystem: aromatic biogenic amine degradation (bacteria)

- betanidin + hydrogen peroxide → betanidin quinone + 2 H2O in the cytosol. RXN-8635, encoded by (EC042_2681) or (EC042_4318).
Subsystem: betanidin degradation

- H+ + (R)-lipoate + ATP → [(R)-lipoyl]adenylate + diphosphate in the cytosol. lipoate-protein ligase A, encoded by EC042_4883.
- [(R)-lipoyl]adenylate + a [lipoyl-carrier protein]-L-lysine → a [lipoyl-carrier protein]-N6-[(R)-lipoyl]-L-lysine + AMP + 2 H+ in the cytosol. lipoate-protein ligase A, encoded by EC042_4883.
Subsystem: lipoate salvage I

- methyl parathion + H2O → 4-nitrophenol + dimethylthiophosphate + 2 H+ in the cytosol. RXN-8743, encoded by (EC042_2234) or (EC042_3640).
Subsystem: methyl parathion degradation

- paraoxon + H2O → diethylphosphate + 4-nitrophenol + 2 H+ in the cytosol. rxn03837, encoded by (EC042_2234) or (EC042_3640).
Subsystem: paraoxon degradation

- ethylphosphate + H2O → phosphate + ethanol in the cytosol. RXN-8748, encoded by (EC042_0416) or (EC042_2947).
Subsystem: diethylphosphate degradation

- 2-aminoprop-2-enoate + H2O → pyruvate + ammonium in the cytosol. 2-Aminoacrylate aminohydrolase, no gene assigned.
Subsystem: ethiin metabolism

- 2-aminoprop-2-enoate + H2O → pyruvate + ammonium in the cytosol. 2-Aminoacrylate aminohydrolase, no gene assigned.
Subsystem: (Z)-phenylmethanethial S-oxide biosynthesis

- 2-aminoprop-2-enoate + H2O → pyruvate + ammonium in the cytosol. 2-Aminoacrylate aminohydrolase, no gene assigned.
Subsystem: propanethial S-oxide biosynthesis

- 2-aminoprop-2-enoate + H2O → pyruvate + ammonium in the cytosol. 2-Aminoacrylate aminohydrolase, no gene assigned.
Subsystem: methiin metabolism

- 2-aminoprop-2-enoate + H2O → pyruvate + ammonium in the cytosol. 2-Aminoacrylate aminohydrolase, no gene assigned.
Subsystem: alliin metabolism

- γ-glutamyl-isopropylamide + dioxygen + NAD(P)H + H+ → N-(γ-L-glutamyl)-L-alaninol + H2O + NAD(P)+ in the cytosol. ferredoxin-type protein, encoded by (EC042_2449) or (EC042_2961A) or (EC042_0046) or (EC042_2445) or (EC042_0317A) or (EC042_2766) or (EC042_2476) or (EC042_2446).
Subsystem: isopropylamine degradation

- 3-oxopropanoate + NADPH + H+ → NADP+ + 3-hydroxypropanoate in the cytosol. 3-hydroxypropionate dehydrogenase (NADP+), encoded by EC042_1083.
Subsystem: PWY-8120

- itaconate + GTP + coenzyme A → itaconyl-CoA + GDP + phosphate in the cytosol. Itaconate:CoA ligase (IDP-forming), encoded by EC042_0746.
Subsystem: itaconate degradation

- (2E,6E)-farnesyl diphosphate + 5 isopentenyl diphosphate → all-trans-octaprenyl diphosphate + 5 diphosphate in the cytosol. octaprenyl-diphosphate synthase, encoded by EC042_3477.
Subsystem: octaprenyl diphosphate biosynthesis

- (2E,6E)-farnesyl diphosphate + 8 isopentenyl diphosphate → di-trans,octa-cis-undecaprenyl diphosphate + 8 diphosphate in the cytosol. undecaprenyl pyrophosphate synthetase, encoded by EC042_0172.
- di-trans,octa-cis-undecaprenyl diphosphate + H2O → H+ + di-trans,octa-cis-undecaprenyl phosphate + phosphate in the cytosol. undecaprenyl-diphosphatase (bacitracin resistance protein), encoded by (EC042_3572) or (EC042_3351) or (EC042_1814) or (EC042_0932) or (EC042_2407).
Subsystem: di-trans,poly-cis-undecaprenyl phosphate biosynthesis

- all-trans-hexaprenyl diphosphate + 4-Hydroxybenzoate → 4-hydroxy-3-hexaprenylbenzoate + diphosphate in the cytosol. rxn03894, encoded by EC042_4409.
- S-adenosyl-L-methionine + 3-demethylubiquinol-6 → H+ + ubiquinol-6 + S-adenosyl-L-homocysteine in the cytosol. 3-demethylubiquinol-6 3-O-methyltransferase, encoded by EC042_2472.
Subsystem: ubiquinol-6 biosynthesis from 4-hydroxybenzoate (eukaryotic)

- S-adenosyl-L-methionine + demethylmenaquinol-7 → menaquinol-7 + S-adenosyl-L-homocysteine + H+ in the cytosol. RXN-9191, encoded by EC042_4213.
Subsystem: menaquinol-7 biosynthesis

- S-adenosyl-L-methionine + demethylmenaquinol-6 → menaquinol-6 + S-adenosyl-L-homocysteine + H+ in the cytosol. RXN-9220, encoded by EC042_4213.
Subsystem: menaquinol-6 biosynthesis

- all-trans-heptaprenyl diphosphate + 4-Hydroxybenzoate → 4-hydroxy-3-heptaprenylbenzoate + diphosphate in the cytosol. RXN-9222, encoded by EC042_4409.
- 3-demethylubiquinol-7 + S-adenosyl-L-methionine → H+ + ubiquinol-7 + S-adenosyl-L-homocysteine in the cytosol. 3-demethylubiquinone-7 3-O-methyltransferase, encoded by EC042_2472.
Subsystem: ubiquinol-7 biosynthesis (eukaryotic)

- all-trans-decaprenyl diphosphate + 4-Hydroxybenzoate → 4-hydroxy-3-decaprenylbenzoate + diphosphate in the cytosol. 4-hydroxybenzoate decaprenyltransferase, encoded by EC042_4409.
- S-adenosyl-L-methionine + 3-demethylubiquinol-10 → H+ + ubiquinol-10 + S-adenosyl-L-homocysteine in the cytosol. 3-demethylubiquinone-9 3-methyltransferase, encoded by EC042_2472.
Subsystem: ubiquinol-10 biosynthesis (eukaryotic)

- FMN + NADH + 2 H+ → FMNH2 + NAD+ in the cytosol. putative flavin reductase (pyrimidine utilization protein F), encoded by (EC042_1591) or (EC042_1082) or (EC042_4222) or (EC042_1028).
Subsystem: dibenzothiophene desulfurization

- ATP + palmitate + coenzyme A → palmitoyl-CoA + diphosphate + AMP in the cytosol. putative acyl-CoA synthetase, encoded by (EC042_2790) or (EC042_1970).
Subsystem: sphingosine and sphingosine-1-phosphate metabolism

- ATP + palmitate + coenzyme A → palmitoyl-CoA + diphosphate + AMP in the cytosol. putative acyl-CoA synthetase, encoded by (EC042_2790) or (EC042_1970).
Subsystem: stearate biosynthesis I (animals and fungi)

- ATP + palmitate + coenzyme A → palmitoyl-CoA + diphosphate + AMP in the cytosol. putative acyl-CoA synthetase, encoded by (EC042_2790) or (EC042_1970).
Subsystem: ceramide and sphingolipid recycling and degradation (yeast)

- oleate + coenzyme A + ATP → oleoyl-CoA + AMP + diphosphate in the cytosol. putative acyl-CoA synthetase, encoded by (EC042_2790) or (EC042_1970).
Subsystem: linoleate biosynthesis II (animals)

- oleate + coenzyme A + ATP → oleoyl-CoA + AMP + diphosphate in the cytosol. putative acyl-CoA synthetase, encoded by (EC042_2790) or (EC042_1970).
Subsystem: oleate biosynthesis I (plants)

- H2O + NAD+ + dimethyl(3-oxopropyl)sulfanium → dimethylsulfoniopropanoate + NADH + 2 H+ in the cytosol. betaine aldehyde dehydrogenase, encoded by (EC042_0345) or (EC042_1572).
Subsystem: dimethylsulfoniopropanoate biosynthesis II (Spartina)

- H2O + NAD+ + dimethyl(3-oxopropyl)sulfanium → dimethylsulfoniopropanoate + NADH + 2 H+ in the cytosol. betaine aldehyde dehydrogenase, encoded by (EC042_0345) or (EC042_1572).
Subsystem: dimethylsulfoniopropanoate biosynthesis I (Wollastonia)

- arsenate + glutathione + a glutaredoxin dithiol + 2 H+ → H2O + arsenous acid + a [glutaredoxin]-glutathione disulfide in the cytosol. arsenate reductase, encoded by (EC042_3788) or (EC042_2696) or (EC042_3920).
Subsystem: arsenate detoxification III